Pinene, camphor and geraniol degradation - Burkholderia pseudomallei A79A
KEGG pathway bpso00907
Organism: Burkholderia pseudomallei A79A (Prokaryotes > Bacteria > Betaproteobacteria > Burkholderia)
Genes are placed on KEGG's reference pathway by orthology. The organism may not use every step.
Class: Metabolism > Metabolism of terpenoids and polyketides

[Reactions]
Geranoyl-CoA => 3-(4-Methylpent-3-en-1-yl)pent-2-enedioyl-CoA. ATP + Geranoyl-CoA + HCO3- <=> ADP + Orthophosphate + 3-(4-Methylpent-3-en-1-yl)pent-2-enedioyl-CoA (R03494, EC 6.4.1.5). Catalysed by geranyl-CoA carboxylase alpha subunit: X996_5492; geranyl-CoA carboxylase beta subunit: X996_5495.
3-(4-Methylpent-3-en-1-yl)pent-2-enedioyl-CoA => 3-Hydroxy-3-(4-methylpent-3-en-1-yl)glutaryl-CoA. 3-Hydroxy-3-(4-methylpent-3-en-1-yl)glutaryl-CoA <=> 3-(4-Methylpent-3-en-1-yl)pent-2-enedioyl-CoA + H2O (R03493, EC 4.2.1.57). Catalysed by isohexenylglutaconyl-CoA hydratase: X996_5493.
3-Hydroxy-3-(4-methylpent-3-en-1-yl)glutaryl-CoA => 7-Methyl-3-oxo-6-octenoyl-CoA. 3-Hydroxy-3-(4-methylpent-3-en-1-yl)glutaryl-CoA <=> 7-Methyl-3-oxo-6-octenoyl-CoA + Acetate (R08090, EC 4.1.3.4). Catalysed by hydroxymethylglutaryl-CoA lyase: X996_371.
7-Methyl-3-oxo-6-octenoyl-CoA => 5-Methylhex-4-enoyl-CoA. 7-Methyl-3-oxo-6-octenoyl-CoA + CoA <=> 5-Methylhex-4-enoyl-CoA + Acetyl-CoA (R08091, EC 2.3.1.16). Catalysed by acetyl-CoA acyltransferase: X996_2130, X996_50.
(2E)-5-Methylhexa-2,4-dienoyl-CoA => 3-Hydroxy-5-methylhex-4-enoyl-CoA. (2E)-5-Methylhexa-2,4-dienoyl-CoA + H2O <=> 3-Hydroxy-5-methylhex-4-enoyl-CoA (R08093, EC 4.2.1.17). Catalysed by enoyl-CoA hydratase: X996_1089; 3-hydroxyacyl-CoA dehydrogenase / enoyl-CoA hydratase / 3-hydroxybutyryl-CoA epimerase: X996_614.
3-Hydroxy-5-methylhex-4-enoyl-CoA => 5-Methyl-3-oxo-4-hexenoyl-CoA. 3-Hydroxy-5-methylhex-4-enoyl-CoA + NAD+ <=> 5-Methyl-3-oxo-4-hexenoyl-CoA + NADH + H+ (R08094, EC 1.1.1.35). Catalysed by 3-hydroxyacyl-CoA dehydrogenase / enoyl-CoA hydratase / 3-hydroxybutyryl-CoA epimerase: X996_614.
5-Methyl-3-oxo-4-hexenoyl-CoA => 3-Methylcrotonyl-CoA. 5-Methyl-3-oxo-4-hexenoyl-CoA + CoA <=> 3-Methylcrotonyl-CoA + Acetyl-CoA (R08095, EC 2.3.1.16). Catalysed by acetyl-CoA acyltransferase: X996_2130, X996_50.
cis-2-Methyl-5-isopropylhexa-2,5-dienoyl-CoA => 3-Hydroxy-2,6-dimethyl-5-methylene-heptanoyl-CoA. cis-2-Methyl-5-isopropylhexa-2,5-dienoyl-CoA + H2O <=> 3-Hydroxy-2,6-dimethyl-5-methylene-heptanoyl-CoA (R06411, EC 4.2.1.17). Catalysed by enoyl-CoA hydratase: X996_1089; 3-hydroxyacyl-CoA dehydrogenase / enoyl-CoA hydratase / 3-hydroxybutyryl-CoA epimerase: X996_614.
trans-2-Methyl-5-isopropylhexa-2,5-dienoyl-CoA => 3-Hydroxy-2,6-dimethyl-5-methylene-heptanoyl-CoA. trans-2-Methyl-5-isopropylhexa-2,5-dienoyl-CoA + H2O <=> 3-Hydroxy-2,6-dimethyl-5-methylene-heptanoyl-CoA (R06412, EC 4.2.1.17). Catalysed by enoyl-CoA hydratase: X996_1089; 3-hydroxyacyl-CoA dehydrogenase / enoyl-CoA hydratase / 3-hydroxybutyryl-CoA epimerase: X996_614.
Links (R)-(+)-Citronellal and Citronellate. (R)-(+)-Citronellal + NAD+ + H2O <=> Citronellate + NADH + H+ (R08087, EC 1.2.1.-). Catalysed by citronellol/citronellal dehydrogenase: X996_5496.
Citronellyl-CoA => Geranoyl-CoA. Citronellyl-CoA + Acceptor <=> Geranoyl-CoA + Reduced acceptor (R08089, EC 1.3.99.-). Catalysed by citronellyl-CoA dehydrogenase: X996_5494.
Links (S)-(-)-Citronellal and Citronellate. (S)-(-)-Citronellal + NAD+ + H2O <=> Citronellate + NADH + H+ (R08096, EC 1.2.1.-). Catalysed by citronellol/citronellal dehydrogenase: X996_5496.
Links beta-Citronellol and (R)-(+)-Citronellal. beta-Citronellol + NAD+ <=> (R)-(+)-Citronellal + NADH + H+ (R10125, EC 1.1.1.-). Catalysed by citronellol/citronellal dehydrogenase: X996_5496.
Links (-)-Citronellol and (S)-(-)-Citronellal. (-)-Citronellol + NAD+ <=> (S)-(-)-Citronellal + NADH + H+ (R10126, EC 1.1.1.-). Catalysed by citronellol/citronellal dehydrogenase: X996_5496.

[Compounds on the reference map, across all species]
Acetyl-CoA; 2-Methylpropanoyl-CoA; (+)-Camphor; (-)-Camphor; 3-(4-Methylpent-3-en-1-yl)pent-2-enedioyl-CoA; Geranial; Geraniol; Geranoyl-CoA; alpha-Pinene-oxide; 5-Oxo-1,2-campholide; (+)-Bornane-2,5-dione; 3-Methylcrotonyl-CoA; (+)-exo-5-Hydroxycamphor; (Z)-2-Methyl-5-isopropylhexa-2,5-dienal; 3-Hydroxy-3-(4-methylpent-3-en-1-yl)glutaryl-CoA; [(1R)-2,2,3-Trimethyl-5-oxocyclopent-3-enyl]acetyl-CoA; cis-Citral; (R)-(+)-Citronellal; beta-Citronellol; Nerol; alpha-Pinene; Pinocarvone; (S)-(-)-Citronellal; (-)-Citronellol; Myrtenol; Myrtenal; Myrtenic acid; Pinocarveol; trans-2-Methyl-5-isopropylhexa-2,5-dienal; trans-2-Methyl-5-isopropylhexa-2,5-dienoic acid; cis-2-Methyl-5-isopropylhexa-2,5-dienoic acid; trans-2-Methyl-5-isopropylhexa-2,5-dienoyl-CoA; cis-2-Methyl-5-isopropylhexa-2,5-dienoyl-CoA; 3-Hydroxy-2,6-dimethyl-5-methylene-heptanoyl-CoA; 2,6-Dimethyl-5-methylene-3-oxo-heptanoyl-CoA; 3-Isopropylbut-3-enoyl-CoA; 3-Isopropyl-3-butenoic acid; Geranic acid; Citronellate; Citronellyl-CoA; trans-Geranyl-CoA; 7-Methyl-3-oxo-6-octenoyl-CoA; (2E)-5-Methylhexa-2,4-dienoyl-CoA; 3-Hydroxy-5-methylhex-4-enoyl-CoA; 5-Methylhex-4-enoyl-CoA; 5-Methyl-3-oxo-4-hexenoyl-CoA; [(1R)-2,2,3-Trimethyl-5-oxocyclopent-3-enyl]acetate; Bornane-2,6-dione; [(2R)-3,3,4-Trimethyl-6-oxo-3,6-dihydro-1H-pyran-2-yl]acetyl-CoA; (+)-6-exo-Hydroxycamphor; (+)-6-endo-Hydroxycamphor; [(1S)-4-Hydroxy-2,2,3-trimethylcyclopent-3-enyl]acetate; (-)-Bornane-2,5-dione; (-)-5-Oxo-1,2-campholide; (-)-3-exo-Hydroxycamphor

[Related pathways]
Valine, leucine and isoleucine degradation; Limonene degradation
